# Microbial metabolism in diverse environments - Streptomyces davaonensis (part 2 of 3)
KEGG pathway sdv01120
Organism: Streptomyces davaonensis (Prokaryotes > Bacteria > Actinomycetota > Streptomyces)
The steps and any description are KEGG's general ones. This genome's genes are matched to them by orthology.

[Further reactions]
  (S)-Methylmalonyl-CoA <=> (R)-Methylmalonyl-CoA. (R)-Methylmalonyl-CoA <=> (S)-Methylmalonyl-CoA (R02765, EC 5.1.99.1). Catalysed by methylmalonyl-CoA/ethylmalonyl-CoA epimerase: BN159_3017.
  (R)-Methylmalonyl-CoA <=> Succinyl-CoA (R00833, EC 5.4.99.2). Catalysed by methylmalonyl-CoA mutase, N-terminal domain: bhbA (BN159_3530).
  (R)-3-Hydroxybutanoyl-CoA <=> Crotonoyl-CoA. (R)-3-Hydroxybutanoyl-CoA <=> Crotonoyl-CoA + H2O (R03027, EC 4.2.1.55). Catalysed by 3-hydroxybutyryl-CoA dehydratase: BN159_7998.
  (2S)-Ethylmalonyl-CoA <=> (2R)-Ethylmalonyl-CoA (R09979, EC 5.1.99.1). Catalysed by methylmalonyl-CoA/ethylmalonyl-CoA epimerase: BN159_3017.
  (2R)-Ethylmalonyl-CoA <=> (2S)-Methylsuccinyl-CoA (R09292, EC 5.4.99.63). Catalysed by ethylmalonyl-CoA mutase: meaA (BN159_1953).
  Oxaloacetate + Acetyl-CoA <=> Citrate. Citrate + CoA <=> Acetyl-CoA + H2O + Oxaloacetate (R00351, EC 2.3.3.1). Catalysed by citrate synthase: BN159_2616, BN159_2617, citA (BN159_4954), gltA2 (BN159_5555).
  Isocitrate <=> Oxalosuccinate. Isocitrate + NADP+ <=> Oxalosuccinate + NADPH + H+ (R01899, EC 1.1.1.42). Catalysed by isocitrate dehydrogenase: icd.
  Oxalosuccinate <=> 2-Oxoglutarate. Oxalosuccinate <=> 2-Oxoglutarate + CO2 (R00268, EC 1.1.1.42). Catalysed by isocitrate dehydrogenase: icd.
  2-Oxoglutarate <=> L-Glutamate. L-Glutamate + NADP+ + H2O <=> 2-Oxoglutarate + Ammonia + NADPH + H+ (R00248, EC 1.4.1.13, 1.4.1.3). Catalysed by glutamate dehydrogenase (NAD(P)+): BN159_1585; glutamate synthase (NADPH) large chain: gltB1 (BN159_6418); glutamate synthase (NADPH) small chain: gltB3 (BN159_6419), BN159_6499.
  Glycine <=> L-Serine. 5,10-Methylenetetrahydrofolate + Glycine + H2O <=> Tetrahydrofolate + L-Serine (R00945, EC 2.1.2.1). Catalysed by glycine hydroxymethyltransferase: glyA1 (BN159_2936), glyA3 (BN159_3047), glyA5 (BN159_3574), BN159_4095.
  D-Glycerate <=> 2-Phospho-D-glycerate. D-Glycerate + ATP <=> 2-Phospho-D-glycerate + ADP (R08572, EC 2.7.1.165). Catalysed by glycerate 2-kinase: glxK (BN159_1961).
  2-Phospho-D-glycerate <=> Phosphoenolpyruvate. 2-Phospho-D-glycerate <=> Phosphoenolpyruvate + H2O (R00658, EC 4.2.1.11). Catalysed by enolase 1/2/3: eno2 (BN159_0575), eno (BN159_5186).
  Acetate <=> Acetyl-CoA. ATP + Acetate + CoA <=> AMP + Diphosphate + Acetyl-CoA (R00235, EC 6.2.1.1). Catalysed by acetyl-CoA synthetase: acs (BN159_1371), BN159_2117, acsA (BN159_4133).
  10-Formyltetrahydrofolate <=> 5,10-Methenyltetrahydrofolate. 5,10-Methenyltetrahydrofolate + H2O <=> 10-Formyltetrahydrofolate + H+ (R01655, EC 3.5.4.9). Catalysed by methylenetetrahydrofolate dehydrogenase (NADP+) / methenyltetrahydrofolate cyclohydrolase: folD1 (BN159_0998), folD2 (BN159_3596), folD2 (BN159_7406).
  5,10-Methenyltetrahydrofolate <=> 5,10-Methylenetetrahydrofolate. 5,10-Methylenetetrahydrofolate + NADP+ <=> 5,10-Methenyltetrahydrofolate + NADPH (R01220, EC 1.5.1.5). Catalysed by methylenetetrahydrofolate dehydrogenase (NADP+) / methenyltetrahydrofolate cyclohydrolase: folD1, folD2.
  5,10-Methylenetetrahydrofolate <=> 5-Methyltetrahydrofolate. 5-Methyltetrahydrofolate + NAD+ <=> 5,10-Methylenetetrahydrofolate + NADH + H+ (R07168, EC 1.5.1.54). Catalysed by methylenetetrahydrofolate reductase (NADH): metF (BN159_6336), BN159_7399.
  Maleic acid <=> Fumarate (R01087, EC 5.2.1.1). Catalysed by maleate isomerase: BN159_5448.
  (2R)-3-Sulfolactate <=> 3-Sulfopyruvate. (2R)-3-Sulfolactate + NAD+ <=> 3-Sulfopyruvate + NADH + H+ (R07136, EC 1.1.1.37). Catalysed by malate dehydrogenase: mdh.
  3-Sulfopyruvate <=> Sulfoacetaldehyde. 3-Sulfopyruvate <=> Sulfoacetaldehyde + CO2 (R05774, EC 4.1.1.79). Catalysed by sulfopyruvate decarboxylase subunit alpha: BN159_4096; sulfopyruvate decarboxylase subunit beta: BN159_4097.
  D-Galactonate <=> 2-Dehydro-3-deoxy-D-galactonate. D-Galactonate <=> 2-Dehydro-3-deoxy-D-galactonate + H2O (R03033, EC 4.2.1.6). Catalysed by galactonate dehydratase: BN159_5948.
  5-Carboxymethyl-2-hydroxymuconate <=> 5-Carboxy-2-oxohept-3-enedioate (R04379, EC 5.3.3.10). Catalysed by 5-carboxymethyl-2-hydroxymuconate isomerase: BN159_6203.
  3-Oxopropanoate <=> Acetyl-CoA. 3-Oxopropanoate + CoA + NAD+ <=> Acetyl-CoA + CO2 + NADH + H+ (R00705, EC 1.2.1.18, 1.2.1.27). Catalysed by malonate-semialdehyde dehydrogenase (acetylating) / methylmalonate-semialdehyde dehydrogenase: iolA2 (BN159_5565).
  3-Oxopropanoate <=> Acetyl-CoA. 3-Oxopropanoate + CoA + NADP+ <=> Acetyl-CoA + CO2 + NADPH + H+ (R00706, EC 1.2.1.18). Catalysed by malonate-semialdehyde dehydrogenase (acetylating) / methylmalonate-semialdehyde dehydrogenase: iolA2.
  D-Fructose 6-phosphate <=> D-Fructose 1,6-bisphosphate. ATP + D-Fructose 6-phosphate <=> ADP + D-Fructose 1,6-bisphosphate (R00756, EC 2.7.1.11). Catalysed by ATP-dependent phosphofructokinase / diphosphate-dependent phosphofructokinase: pfkA2 (BN159_2984), pfkA1 (BN159_6317), pfkA3 (BN159_7371).
  2-Oxo-2,3-dihydrofuran-5-acetate <=> 3-Oxoadipate. 2-Oxo-2,3-dihydrofuran-5-acetate + H2O <=> 3-Oxoadipate (R02991, EC 3.1.1.24). Catalysed by 3-oxoadipate enol-lactonase: BN159_0789, BN159_4433; 3-oxoadipate enol-lactonase / 4-carboxymuconolactone decarboxylase: BN159_1725, BN159_2030.
  Thiosulfate <=> Tetrathionate. 2 Thiosulfate + Decylubiquinone <=> Tetrathionate + Decylubiquinol (R07177, EC 1.8.5.2). Catalysed by thiosulfate dehydrogenase (quinone) large subunit: BN159_3627, BN159_4991, BN159_8125.
  (Z)-But-2-ene-1,2,3-tricarboxylate <=> (2S,3R)-3-Hydroxybutane-1,2,3-tricarboxylate. (2S,3R)-3-Hydroxybutane-1,2,3-tricarboxylate <=> (Z)-But-2-ene-1,2,3-tricarboxylate + H2O (R04425, EC 4.2.1.99). Catalysed by aconitate hydratase A / 2-methylisocitrate dehydratase: acnA.
  Acetaldehyde <=> Acetate. Acetaldehyde + NAD+ + H2O <=> Acetate + NADH + H+ (R00710, EC 1.2.1.3). Catalysed by aldehyde dehydrogenase (NAD+): dhaS (BN159_3486), yfmT (BN159_4075), BN159_6072, BN159_6862.
  Acetate <=> Acetyl-CoA. ATP + Acetate + CoA <=> ADP + Acetyl-CoA + Orthophosphate (R00229, EC 6.2.1.13). Catalysed by acetate---CoA ligase (ADP-forming): BN159_4988.
  Acetaldehyde <=> Acetate. Acetaldehyde + NADP+ + H2O <=> Acetate + NADPH + H+ (R00711, EC 1.2.1.-). Catalysed by aldehyde dehydrogenase: BN159_7435.
  Glycolate <=> Glyoxylate. Glycolate + Oxygen <=> Glyoxylate + Hydrogen peroxide (R00475, EC 1.1.3.15). Catalysed by glycolate dehydrogenase FAD-linked subunit: BN159_5364.
  Glycolate <=> Glyoxylate. Glycolate + Acceptor <=> Glyoxylate + Reduced acceptor (R00476, EC 1.1.99.14). Catalysed by glycolate dehydrogenase FAD-linked subunit: BN159_5364.
  Succinate + 2-Hydroxy-2,4-pentadienoate <=> 2-Hydroxy-6-oxonona-2,4-diene-1,9-dioate. 2-Hydroxy-2,4-pentadienoate + Succinate <=> 2-Hydroxy-6-oxonona-2,4-diene-1,9-dioate + H2O (R02603, EC 3.7.1.14). Catalysed by 2-hydroxy-6-oxonona-2,4-dienedioate hydrolase: mhpC.
  Fumarate + Acetoacetate <=> 4-Fumarylacetoacetate. Acetoacetate + Fumarate <=> 4-Fumarylacetoacetate + H2O (R01364, EC 3.7.1.2). Catalysed by fumarylacetoacetase: BN159_3799.
  (S)-Malate <=> Glyoxylate. (S)-Malate + CoA <=> Acetyl-CoA + H2O + Glyoxylate (R00472, EC 2.3.3.9). Catalysed by malate synthase: aceB1 (BN159_0718), aceB3 (BN159_2072).
  Pyruvate <=> Phosphoenolpyruvate. ATP + Pyruvate <=> ADP + Phosphoenolpyruvate (R00200, EC 2.7.1.40). Catalysed by pyruvate kinase: pyk1 (BN159_2987), pyk3 (BN159_6452).
  Phosphoenolpyruvate <=> 3-Phosphonopyruvate (R00661, EC 5.4.2.9). Catalysed by phosphoenolpyruvate phosphomutase: pphA (BN159_4099).
  Phosphoenolpyruvate <=> Enolpyruvoyl-2-diphospho-5'-guanosine. Phosphoenolpyruvate + GTP <=> Enolpyruvoyl-2-diphospho-5'-guanosine + Diphosphate (R12646, EC 2.7.7.105). Catalysed by 2-phospho-L-lactate/phosphoenolpyruvate guanylyltransferase: cofC.
  Enolpyruvoyl-2-diphospho-5'-guanosine + 7,8-Didemethyl-8-hydroxy-5-deazariboflavin <=> Dehydro coenzyme F420-0. Enolpyruvoyl-2-diphospho-5'-guanosine + 7,8-Didemethyl-8-hydroxy-5-deazariboflavin <=> GMP + Dehydro coenzyme F420-0 (R12648, EC 2.7.8.28). Catalysed by LPPG:FO 2-phospho-L-lactate transferase: cofD.
  Dehydro coenzyme F420-0 <=> Coenzyme F420-0. Coenzyme F420-0 + FMN <=> Dehydro coenzyme F420-0 + Reduced FMN (R12720, EC 1.3.8.17). Catalysed by dehydro coenzyme F420 reductase / coenzyme F420-0:L-glutamate ligase / coenzyme F420-1:gamma-L-glutamate ligase: cofE.
  Pyruvate <=> Acetyl-CoA. Pyruvate + CoA + NAD+ <=> Acetyl-CoA + CO2 + NADH + H+ (R00209, EC 1.2.1.104). Catalysed by pyruvate dehydrogenase E1 component: aceE1 (BN159_5979), aceE3 (BN159_6245); dihydrolipoyl dehydrogenase: lpd (BN159_1004), BN159_6251; pyruvate dehydrogenase E2 component (dihydrolipoyllysine-residue acetyltransferase): BN159_6250.
  Pyruvate <=> Acetyl-CoA. Acetyl-CoA + Formate <=> CoA + Pyruvate (R00212, EC 2.3.1.54). Catalysed by formate C-acetyltransferase: pflB (BN159_5075).
  Succinate semialdehyde <=> Succinate. Succinate semialdehyde + NAD+ + H2O <=> Succinate + NADH + H+ (R00713, EC 1.2.1.16). Catalysed by succinate-semialdehyde dehydrogenase / glutarate-semialdehyde dehydrogenase: gabD2, gabD1.
  Succinate semialdehyde <=> Succinate. Succinate semialdehyde + NADP+ + H2O <=> Succinate + NADPH + H+ (R00714, EC 1.2.1.16, 1.2.1.79). Catalysed by succinate-semialdehyde dehydrogenase / glutarate-semialdehyde dehydrogenase: gabD2, gabD1.
  (S)-3-Hydroxybutanoyl-CoA <=> Acetoacetyl-CoA. (S)-3-Hydroxybutanoyl-CoA + NADP+ <=> Acetoacetyl-CoA + NADPH + H+ (R01976, EC 1.1.1.157). Catalysed by 3-hydroxybutyryl-CoA dehydrogenase: fadB2, BN159_1950, hbd, paaH.
  Oxaloacetate <=> Phosphoenolpyruvate. GTP + Oxaloacetate <=> GDP + Phosphoenolpyruvate + CO2 (R00431, EC 4.1.1.32). Catalysed by phosphoenolpyruvate carboxykinase (GTP): pckG (BN159_3419).
  Oxaloacetate <=> Phosphoenolpyruvate. ITP + Oxaloacetate <=> IDP + Phosphoenolpyruvate + CO2 (R00726, EC 4.1.1.32). Catalysed by phosphoenolpyruvate carboxykinase (GTP): pckG.
  Adipate semialdehyde <=> Adipate. Adipate semialdehyde + NADP+ + H2O <=> Adipate + NADPH + H+ (R05099, EC 1.2.1.4). Catalysed by NADP-dependent aldehyde dehydrogenase: BN159_6637.
  L-Glutamate <=> L-Glutamine. 2 L-Glutamate + NADP+ <=> L-Glutamine + 2-Oxoglutarate + NADPH + H+ (R00114, EC 1.4.1.13). Catalysed by glutamate synthase (NADPH) large chain: gltB1; glutamate synthase (NADPH) small chain: gltB3, BN159_6499.
  L-Glutamate <=> 2-Oxoglutarate. L-Glutamate + NAD+ + H2O <=> 2-Oxoglutarate + Ammonia + NADH + H+ (R00243, EC 1.4.1.2, 1.4.1.3). Catalysed by glutamate dehydrogenase (NAD(P)+): BN159_1585; glutamate dehydrogenase: gdhB (BN159_5293).
  2-Oxoglutarate <=> Succinyl-CoA. 2-Oxoglutarate + CoA + NAD+ <=> Succinyl-CoA + CO2 + NADH + H+ (R08549, EC 1.2.1.105). Catalysed by dihydrolipoyl dehydrogenase: lpd, BN159_6251; multifunctional 2-oxoglutarate metabolism enzyme: kgd (BN159_3096).
  L-Glutamate <=> 4-Aminobutanoate. L-Glutamate <=> 4-Aminobutanoate + CO2 (R00261, EC 4.1.1.15). Catalysed by glutamate decarboxylase: BN159_4069.
  4-Aminobutanoate <=> Succinate semialdehyde. 4-Aminobutanoate + 2-Oxoglutarate <=> Succinate semialdehyde + L-Glutamate (R01648, EC 2.6.1.19). Catalysed by 4-aminobutyrate aminotransferase: BN159_1996; 4-aminobutyrate aminotransferase / (S)-3-amino-2-methylpropionate transaminase / 5-aminovalerate transaminase: gabT.
  L-Glutamate <=> L-Glutamyl-tRNA(Glu). tRNA(Glu) + L-Glutamate + ATP <=> L-Glutamyl-tRNA(Glu) + Diphosphate + AMP (R05578, EC 6.1.1.17). Catalysed by glutamyl-tRNA synthetase: gltX (BN159_2849).
  L-Glutamyl-tRNA(Glu) <=> (S)-4-Amino-5-oxopentanoate. L-Glutamyl-tRNA(Glu) + NADPH + H+ <=> (S)-4-Amino-5-oxopentanoate + tRNA(Glu) + NADP+ (R04109, EC 1.2.1.70). Catalysed by glutamyl-tRNA reductase: hemA (BN159_3979).
  (S)-4-Amino-5-oxopentanoate <=> 5-Aminolevulinate. 5-Aminolevulinate <=> (S)-4-Amino-5-oxopentanoate (R02272, EC 5.4.3.8). Catalysed by glutamate-1-semialdehyde 2,1-aminomutase: hemL (BN159_3915).
  5-Aminolevulinate <=> Porphobilinogen. 2 5-Aminolevulinate <=> Porphobilinogen + 2 H2O (R00036, EC 4.2.1.24). Catalysed by porphobilinogen synthase: hemB (BN159_3975).
  Porphobilinogen <=> Hydroxymethylbilane. 4 Porphobilinogen + H2O <=> Hydroxymethylbilane + 4 Ammonia (R00084, EC 2.5.1.61). Catalysed by hydroxymethylbilane synthase: hemC1 (BN159_3978), BN159_7764, hemC2 (BN159_8330).
  Hydroxymethylbilane <=> Uroporphyrinogen III. Hydroxymethylbilane <=> Uroporphyrinogen III + H2O (R03165, EC 4.2.1.75). Catalysed by uroporphyrinogen-III synthase: BN159_5330; uroporphyrinogen III methyltransferase / synthase: BN159_3977.
  Uroporphyrinogen III <=> Precorrin 2. 2 S-Adenosyl-L-methionine + Uroporphyrinogen III <=> 2 S-Adenosyl-L-homocysteine + Precorrin 2 (R03194, EC 2.1.1.107). Catalysed by uroporphyrin-III C-methyltransferase / precorrin-2 dehydrogenase / sirohydrochlorin ferrochelatase: BN159_7031; uroporphyrinogen III methyltransferase / synthase: BN159_3977.
  Precorrin 2 <=> Sirohydrochlorin. Precorrin 2 + NAD+ <=> Sirohydrochlorin + NADH + H+ (R03947, EC 1.3.1.76). Catalysed by uroporphyrin-III C-methyltransferase / precorrin-2 dehydrogenase / sirohydrochlorin ferrochelatase: BN159_7031.
  Isocitrate <=> Glyoxylate. Isocitrate <=> Succinate + Glyoxylate (R00479, EC 4.1.3.1). Catalysed by isocitrate/methylisocitrate lyase: icl (BN159_0717).
  3-Phospho-D-glycerate <=> 3-Phosphonooxypyruvate. 3-Phospho-D-glycerate + NAD+ <=> 3-Phosphonooxypyruvate + NADH + H+ (R01513, EC 1.1.1.95). Catalysed by D-3-phosphoglycerate dehydrogenase / 2-oxoglutarate reductase: serA (BN159_2888), BN159_5654.
  D-Fructose 6-phosphate <=> D-Erythrose 4-phosphate. D-Fructose 6-phosphate + Orthophosphate <=> Acetyl phosphate + D-Erythrose 4-phosphate + H2O (R00761, EC 4.1.2.22). Catalysed by xylulose-5-phosphate/fructose-6-phosphate phosphoketolase: BN159_7697, BN159_8130.
  D-Fructose 6-phosphate <=> D-Fructose 1,6-bisphosphate. Diphosphate + D-Fructose 6-phosphate <=> Orthophosphate + D-Fructose 1,6-bisphosphate (R00764, EC 2.7.1.90). Catalysed by ATP-dependent phosphofructokinase / diphosphate-dependent phosphofructokinase: pfkA2, pfkA1, pfkA3.
  D-Ribose 5-phosphate <=> 5-Phospho-alpha-D-ribose 1-diphosphate. ATP + D-Ribose 5-phosphate <=> AMP + 5-Phospho-alpha-D-ribose 1-diphosphate (R01049, EC 2.7.6.1). Catalysed by ribose-phosphate pyrophosphokinase: BN159_1097, prs (BN159_5153).
  L-Lysine <=> N6-Hydroxy-L-lysine. L-Lysine + Oxygen + NADPH + H+ <=> N6-Hydroxy-L-lysine + NADP+ + H2O (R00448, EC 1.14.13.59). Catalysed by lysine N6-hydroxylase: alcA (BN159_5487), BN159_6449.
  Hydrogen sulfide + O-Acetyl-L-serine <=> Acetate + L-Cysteine. O-Acetyl-L-serine + Hydrogen sulfide <=> L-Cysteine + Acetate (R00897, EC 2.5.1.47). Catalysed by cysteine synthase: BN159_5865, BN159_7909, BN159_7971.
  L-Serine <=> 5,10-Methylenetetrahydromethanopterin. L-Serine + 5,6,7,8-Tetrahydromethanopterin <=> 5,10-Methylenetetrahydromethanopterin + Glycine + H2O (R09099, EC 2.1.2.1). Catalysed by glycine hydroxymethyltransferase: glyA1, glyA3, glyA5, BN159_4095.
  2-Phospho-D-glycerate <=> 3-Phospho-D-glycerate (R01518, EC 5.4.2.11). Catalysed by 2,3-bisphosphoglycerate-dependent phosphoglycerate mutase: gpmA (BN159_4837); 2,3-bisphosphoglycerate-dependent phosphoglycerate mutase: BN159_8033.
  alpha-D-Glucose 6-phosphate <=> beta-D-Fructose 6-phosphate (R02740, EC 5.3.1.9). Catalysed by glucose-6-phosphate isomerase: pgi1, pgi2.
  Homogentisate <=> 4-Maleylacetoacetate. Homogentisate + Oxygen <=> 4-Maleylacetoacetate (R02519, EC 1.13.11.5). Catalysed by homogentisate 1,2-dioxygenase: hmgA1 (BN159_6850).
  Benzene-1,2,4-triol <=> 2-Maleylacetate. Benzene-1,2,4-triol + Oxygen <=> 2-Maleylacetate (R03891, EC 1.13.11.37). Catalysed by hydroxyquinol 1,2-dioxygenase: chqB (BN159_7412).
  Benzene-1,2,4-triol <=> 3-Hydroxy-cis,cis-muconate. Benzene-1,2,4-triol + Oxygen <=> 3-Hydroxy-cis,cis-muconate (R04061, EC 1.13.11.37). Catalysed by hydroxyquinol 1,2-dioxygenase: chqB.
  2,5-Dihydroxybenzoate <=> Maleylpyruvate. 2,5-Dihydroxybenzoate + Oxygen <=> Maleylpyruvate (R02656, EC 1.13.11.4). Catalysed by gentisate 1,2-dioxygenase: BN159_7506.
  Maleylpyruvate <=> 3-Fumarylpyruvate (R03868, EC 5.2.1.4). Catalysed by maleylpyruvate isomerase: BN159_6522, BN159_7508.
  3-Fumarylpyruvate <=> Fumarate + Pyruvate. 3-Fumarylpyruvate + H2O <=> Fumarate + Pyruvate (R01085, EC 3.7.1.5). Catalysed by acylpyruvate hydrolase: BN159_7507.
  4-Hydroxybenzoate <=> Phenol. 4-Hydroxybenzoate <=> Phenol + CO2 (R01238, EC 4.1.1.61). Catalysed by flavin prenyltransferase: BN159_3894.
  3,4-Dihydroxybenzoate <=> 3-Carboxy-cis,cis-muconate. 3,4-Dihydroxybenzoate + Oxygen <=> 3-Carboxy-cis,cis-muconate (R01631, EC 1.13.11.3). Catalysed by protocatechuate 3,4-dioxygenase, alpha subunit: BN159_1723; protocatechuate 3,4-dioxygenase, beta subunit: pcaH (BN159_1722).
  Formate <=> CO2. Formate + NAD+ <=> H+ + CO2 + NADH (R00519, EC 1.17.1.9). Catalysed by formate dehydrogenase subunit gamma: BN159_0219, BN159_6891.
  4-Hydroxybenzoate <=> 3,4-Dihydroxybenzoate. 4-Hydroxybenzoate + Oxygen + NADPH + H+ <=> 3,4-Dihydroxybenzoate + NADP+ + H2O (R01298, EC 1.14.13.2). Catalysed by p-hydroxybenzoate 3-monooxygenase: pobA1 (BN159_1192), pobA3 (BN159_5194), BN159_7296.
  3-Hydroxybenzoate <=> 2,5-Dihydroxybenzoate. 3-Hydroxybenzoate + Oxygen + NADH + H+ <=> 2,5-Dihydroxybenzoate + NAD+ + H2O (R02589, EC 1.14.13.24). Catalysed by 3-hydroxybenzoate 6-monooxygenase: BN159_7509.
  S-(Hydroxymethyl)glutathione <=> S-Formylglutathione. S-(Hydroxymethyl)glutathione + NAD+ <=> S-Formylglutathione + NADH + H+ (R06983, EC 1.1.1.284). Catalysed by S-(hydroxymethyl)glutathione dehydrogenase / alcohol dehydrogenase: BN159_6094, BN159_6863.
  3-Hydroxybenzaldehyde <=> 3-Hydroxybenzoate. 3-Hydroxybenzaldehyde + NAD+ + H2O <=> 3-Hydroxybenzoate + NADH + H+ (R07667, EC 1.2.1.28). Catalysed by benzaldehyde dehydrogenase (NAD): xylC.
  4-Hydroxybenzaldehyde <=> 4-Hydroxybenzoate. 4-Hydroxybenzaldehyde + NAD+ + H2O <=> 4-Hydroxybenzoate + NADH + H+ (R01293, EC 1.2.1.28). Catalysed by benzaldehyde dehydrogenase (NAD): xylC.
  D-Gluconic acid <=> 6-Phospho-D-gluconate. ATP + D-Gluconic acid <=> ADP + 6-Phospho-D-gluconate (R01737, EC 2.7.1.12). Catalysed by gluconokinase: gntK2 (BN159_6895).
  2-Dehydro-3-deoxy-D-gluconate <=> (4S)-4,6-Dihydroxy-2,5-dioxohexanoate. 2-Dehydro-3-deoxy-D-gluconate + NAD+ <=> (4S)-4,6-Dihydroxy-2,5-dioxohexanoate + NADH + H+ (R01542, EC 1.1.1.127). Catalysed by 2-dehydro-3-deoxy-D-gluconate 5-dehydrogenase: kduD1 (BN159_1632), kduD3 (BN159_1651).
  L-Aspartate 4-semialdehyde <=> (2S,4S)-4-Hydroxy-2,3,4,5-tetrahydrodipicolinate. L-Aspartate 4-semialdehyde + Pyruvate <=> (2S,4S)-4-Hydroxy-2,3,4,5-tetrahydrodipicolinate + H2O (R10147, EC 4.3.3.7). Catalysed by 4-hydroxy-tetrahydrodipicolinate synthase: BN159_0807, dapA1 (BN159_2704), BN159_5781, dapA2 (BN159_6579), BN159_6611.
  L-2,4-Diaminobutanoate <=> 1,3-Diaminopropane. L-2,4-Diaminobutanoate <=> 1,3-Diaminopropane + CO2 (R07650, EC 4.1.1.86). Catalysed by L-2,4-diaminobutyrate decarboxylase: BN159_5488, BN159_6448.
  Ectoine <=> 5-Hydroxyectoine. Ectoine + 2-Oxoglutarate + Oxygen <=> 5-Hydroxyectoine + Succinate + CO2 (R08050, EC 1.14.11.55). Catalysed by ectoine hydroxylase: ectD (BN159_6648).
  3-Hydroxypimeloyl-CoA <=> 3-Oxopimeloyl-CoA. 3-Hydroxypimeloyl-CoA + NAD+ <=> 3-Oxopimeloyl-CoA + NADH + H+ (R05305, EC 1.1.1.35). Catalysed by 3-hydroxyacyl-CoA dehydrogenase / enoyl-CoA hydratase / 3-hydroxybutyryl-CoA epimerase: BN159_1689.
  3-Oxopimeloyl-CoA <=> Glutaryl-CoA. 3-Oxopimeloyl-CoA + CoA <=> Glutaryl-CoA + Acetyl-CoA (R05586, EC 2.3.1.16). Catalysed by acetyl-CoA acyltransferase: phaA, pcaF3, paaJ3, fadA3.
  Xanthine <=> Urate. Xanthine + NAD+ + H2O <=> Urate + NADH + H+ (R02103, EC 1.17.1.4). Catalysed by xanthine dehydrogenase YagR molybdenum-binding subunit: BN159_1656, BN159_8410; xanthine dehydrogenase YagS FAD-binding subunit: yagS1 (BN159_1657), yagS3 (BN159_8409); xanthine dehydrogenase YagT iron-sulfur-binding subunit: BN159_1658, BN159_8408.
  Urate <=> 5-Hydroxyisourate. Urate + Oxygen + H2O <=> 5-Hydroxyisourate + Hydrogen peroxide (R02106, EC 1.7.3.3). Catalysed by urate oxidase: uox (BN159_2098).
  5-Hydroxyisourate <=> 5-Hydroxy-2-oxo-4-ureido-2,5-dihydro-1H-imidazole-5-carboxylate. 5-Hydroxyisourate + H2O <=> 5-Hydroxy-2-oxo-4-ureido-2,5-dihydro-1H-imidazole-5-carboxylate (R06601, EC 3.5.2.17). Catalysed by 5-hydroxyisourate hydrolase: BN159_2099.
  5-Hydroxy-2-oxo-4-ureido-2,5-dihydro-1H-imidazole-5-carboxylate <=> (S)-Allantoin. 5-Hydroxy-2-oxo-4-ureido-2,5-dihydro-1H-imidazole-5-carboxylate <=> (S)-Allantoin + CO2 (R06604, EC 4.1.1.97). Catalysed by 2-oxo-4-hydroxy-4-carboxy-5-ureidoimidazoline decarboxylase: BN159_2100, BN159_3543.
  (S)-Allantoin <=> Allantoate. (S)-Allantoin + H2O <=> Allantoate (R02425, EC 3.5.2.5). Catalysed by allantoinase: allB (BN159_2067).
  Allantoate <=> (S)-Ureidoglycolate + Urea. Allantoate + H2O <=> (S)-Ureidoglycolate + Urea (R02422, EC 3.5.3.4). Catalysed by allantoicase: alc (BN159_2066).
  Urea <=> HCO3- + Ammonia. Urea + 2 H2O <=> HCO3- + 2 Ammonia (R13420, EC 3.5.1.5). Catalysed by urease subunit alpha: ureC1 (BN159_2873), ureC2 (BN159_7352); urease subunit beta: BN159_7351; urease subunit gamma: BN159_7350; urease subunit gamma/beta: ureAB (BN159_2874).
  Ammonia <=> L-Glutamine. ATP + L-Glutamate + Ammonia <=> ADP + Orthophosphate + L-Glutamine (R00253, EC 6.3.1.2). Catalysed by glutamine synthetase: BN159_1564, glnA1 (BN159_6185), glnII (BN159_6216), glnA3 (BN159_6229), BN159_6970.
  1,3,7-Trimethyluric acid <=> 3,6,8-Trimethylallantoin. 1,3,7-Trimethyluric acid + Oxygen + 2 H2O <=> 3,6,8-Trimethylallantoin + CO2 + Hydrogen peroxide (R07981, EC 1.7.3.3). Catalysed by urate oxidase: uox.
  Acrylic acid <=> Propenoyl-CoA. Acetyl-CoA + Acrylic acid <=> Acetate + Propenoyl-CoA (R05509, EC 2.8.3.12). Catalysed by glutaconate CoA-transferase, subunit A: BN159_6437.
  Acrylic acid <=> Acrylamide. Acrylic acid + Ammonia <=> Acrylamide + H2O (R05551, EC 3.5.1.4). Catalysed by amidase: amiA2 (BN159_1325), BN159_1462.
  O-Succinyl-L-homoserine + Hydrogen sulfide <=> L-Homocysteine + Succinate (R01288, EC 2.5.1.48). Catalysed by cystathionine gamma-synthase: metB (BN159_3448).
  Hydrogen sulfide <=> Sulfite. Sulfite + 3 NADH + 3 H+ <=> Hydrogen sulfide + 3 NAD+ + 3 H2O (R10146). Catalysed by anaerobic sulfite reductase subunit B: asrB.
  Hydrogen sulfide <=> Polysulfide. n Hydrogen sulfide + n Quinone <=> Polysulfide + n Hydroquinone (R10152, EC 1.8.5.4). Catalysed by sulfide:quinone oxidoreductase: BN159_0264, BN159_0271.
  3-Oxoadipate <=> 2-Maleylacetate. 3-Oxoadipate + NAD+ <=> 2-Maleylacetate + NADH + H+ (R02988, EC 1.3.1.32). Catalysed by maleylacetate reductase: tfdF (BN159_1527).
  3-Oxoadipate <=> 2-Maleylacetate. 3-Oxoadipate + NADP+ <=> 2-Maleylacetate + NADPH + H+ (R02989, EC 1.3.1.32). Catalysed by maleylacetate reductase: tfdF.
  Anthranilate <=> Anthraniloyl-CoA. ATP + Anthranilate + CoA <=> AMP + Diphosphate + Anthraniloyl-CoA (R00982, EC 6.2.1.32). Catalysed by 2-aminobenzoate-CoA ligase: BN159_2442.
  Anthraniloyl-CoA <=> 2-Amino-5-oxocyclohex-1-enecarbonyl-CoA. Anthraniloyl-CoA + Oxygen + 2 NADH + 2 H+ <=> 2-Amino-5-oxocyclohex-1-enecarbonyl-CoA + H2O + 2 NAD+ (R03998, EC 1.14.13.40). Catalysed by anthraniloyl-CoA monooxygenase: BN159_2447, BN159_4425.
  Anthraniloyl-CoA <=> 2-Amino-5-oxocyclohex-1-enecarbonyl-CoA. Anthraniloyl-CoA + Oxygen + 2 NADPH + 2 H+ <=> 2-Amino-5-oxocyclohex-1-enecarbonyl-CoA + H2O + 2 NADP+ (R03999, EC 1.14.13.40). Catalysed by anthraniloyl-CoA monooxygenase: BN159_2447, BN159_4425.
  Thiosulfate <=> Sulfite. Thiosulfate + Cyanide ion <=> Sulfite + Thiocyanate (R01931, EC 2.8.1.1). Catalysed by thiosulfate/3-mercaptopyruvate sulfurtransferase: sseA (BN159_2600), cysA3 (BN159_4800).
  D-Glucose 1-phosphate <=> UDP-glucose. UTP + D-Glucose 1-phosphate <=> Diphosphate + UDP-glucose (R00289, EC 2.7.7.9). Catalysed by UTP--glucose-1-phosphate uridylyltransferase: yngB (BN159_5086).
  UDP-glucose <=> UDP-glucuronate. UDP-glucose + H2O + 2 NAD+ <=> UDP-glucuronate + 2 NADH + 2 H+ (R00286, EC 1.1.1.22). Catalysed by UDPglucose 6-dehydrogenase: rkpK1 (BN159_0695), rkpK3 (BN159_5239).
  O-Phospho-L-serine <=> L-Serine. O-Phospho-L-serine + H2O <=> L-Serine + Orthophosphate (R00582, EC 3.1.3.3). Catalysed by phosphoserine phosphatase: BN159_0802, BN159_4563, serB (BN159_6725).
  (R)-Lactate <=> Pyruvate. (R)-Lactate + NAD+ <=> Pyruvate + NADH + H+ (R00704, EC 1.1.1.28). Catalysed by D-lactate dehydrogenase: ddh (BN159_6318).
  Ethanol <=> Acetaldehyde. Ethanol + NADP+ <=> Acetaldehyde + NADPH + H+ (R00746, EC 1.1.1.2). Catalysed by alcohol dehydrogenase (NADP+): adhC2 (BN159_3455).
